De Novo Triacylglycerol Biosynthesis TG(i-20:0/21:0/12:0) (SMP0040128, PW041032)

Organism: Homo sapiens
Category: Metabolic

Reactions:
1. NADH + Dihydroxyacetone phosphate + Hydrogen Ion => NAD + Glycerol 3-phosphate; catalyst: Glycerol-3-phosphate dehydrogenase [NAD(+)], cytoplasmic (GPD1)
2. Isoeicosanoyl-CoA + Glycerol 3-phosphate => Coenzyme A + LPA(i-20:0/0:0); catalyst: Glycerol-3-phosphate acyltransferase 1, mitochondrial (GPAM)
3. LPA(i-20:0/0:0) + Heneicosanoyl-CoA => Coenzyme A + PA(i-20:0/21:0); catalyst: 1-acyl-sn-glycerol-3-phosphate acyltransferase alpha (AGPAT1)
4. Water + PA(i-20:0/21:0) => Phosphate + DG(i-20:0/21:0/0:0); catalyst: Phosphatidate phosphatase LPIN1 (LPIN1)
5. Lauroyl-CoA + DG(i-20:0/21:0/0:0) => Coenzyme A + TG(i-20:0/21:0/12:0); catalyst: Diacylglycerol O-acyltransferase 1 (DGAT1)

Linked pathways:
Glycolysis via Dihydroxyacetone phosphate

Proteins:
Glycerol-3-phosphate acyltransferase 1, mitochondrial (GPAM, Q9HCL2); Glycerol-3-phosphate dehydrogenase [NAD(+)], cytoplasmic (GPD1, P21695); 1-acyl-sn-glycerol-3-phosphate acyltransferase alpha (AGPAT1, Q99943); Diacylglycerol O-acyltransferase 1 (DGAT1, O75907); Phosphatidate phosphatase LPIN1 (LPIN1, Q14693)

Metabolites:
Coenzyme A; DG(i-20:0/21:0/0:0); Dihydroxyacetone phosphate; Glycerol 3-phosphate; Heneicosanoyl-CoA; Hydrogen Ion; Isoeicosanoyl-CoA; LPA(i-20:0/0:0); Lauroyl-CoA; NAD; NADH; PA(i-20:0/21:0); Phosphate; TG(i-20:0/21:0/12:0); Water

Description:
A triglyceride (TG, triacylglycerol, TAG, or triacylglyceride) is an ester derived from glycerol and three fatty acids. Triglycerides are the main constituents of body fat in humans and other animals, as well as vegetable fat. They are also present in the blood to enable the bidirectional transference of adipose fat and blood glucose from the liver, and are a major component of human skin oils. (Wikipedia) De novo biosynthesis of triglycerides is also known as the phosphatidic acid pathway, and it is mainly associated with the liver and adipose tissue. All membrane-localized enzymes are coloured dark green in the image. First, dihydroxyacetone phosphate (or glycerone phosphate) from glycolysis is used by the cytosolic enzyme glycerol-3-phosphate dehydrogenase [NAD(+)] to synthesize sn-glycerol 3-phosphate. Second, the mitochondrial outer membrane enzyme glycerol-3-phosphate acyltransferase esterifies an acyl-group to the sn-1 position of sn-glycerol 3-phosphate to form 1-acyl-sn-glycerol 3-phosphate (lysophosphatidic acid or LPA). The next three steps are localized to the endoplasmic reticulum membrane. The enzyme 1-acyl-sn-glycerol-3-phosphate acyltransferase converts LPA into phosphatidic acid (1,2-diacyl-sn-glycerol 3-phosphate) by esterifying an acyl-group to the sn-2 position of the glycerol backbone. Next, magnesium-dependent phosphatidate phosphatase catalyzes the conversion of phosphatidic acid into diacylglycerol. Last, the enzyme diacylglycerol O-acyltransferase synthesizes triacylglycerol from diacylglycerol and a fatty acyl-CoA.

References:
PMID 18238778, PMID 21873652, PMID 16214399, PMID 8944226, PMID 24549054, PMID 7772607, PMID 14702039, PMID 17974005